Purine and Pyrimidine Biosynthesis in an organism or community that the file does not name
Subsystem of SRR9206047.asm1 (Gibbons-Lab/2021_microbiome_course_data), a genome-scale metabolic model of an organism or community that the file does not name. It holds 28 reactions and 30 genes.
The model file names no subsystems; reactions are grouped by the subsystem or pathway that their identifiers have in BiGG, VMH, KEGG or MetaCyc, so a group may be only a fragment of its pathway.

1. Adenylosuccinate synthase, EC 6.3.4.4
   L-Aspartate + GTP + IMP → N6-(1,2-Dicarboxyethyl)-AMP + GDP + 2 H+ + Phosphate  (cytosol)
   Genes: k141_28_19

2. Adenylsuccinate lyase, EC 4.3.2.2
   N6-(1,2-Dicarboxyethyl)-AMP ⇌ AMP + Fumarate  (cytosol)
   Genes: k141_81_83

3. Adenylosuccinate lyase, EC 4.3.2.2
   (S)-2-[5-Amino-1-(5-phospho-D-ribosyl)imidazole-4-carboxamido]succinate ⇌ 5-Amino-1-(5-Phospho-D-ribosyl)imidazole-4-carboxamide + Fumarate  (cytosol)
   Genes: k141_81_83

4. Phosphoribosylaminoimidazolecarboxamide formyltransferase, EC 2.1.2.3
   10-Formyltetrahydrofolate + 5-Amino-1-(5-Phospho-D-ribosyl)imidazole-4-carboxamide ⇌ 5-Formamido-1-(5-phospho-D-ribosyl)imidazole-4-carboxamide + 5,6,7,8-Tetrahydrofolate  (cytosol)
   Genes: k141_121_13 or k141_16_32

5. IMP cyclohydrolase, EC 2.1.2.3, 3.5.4.10
   H2O + IMP ⇌ 5-Formamido-1-(5-phospho-D-ribosyl)imidazole-4-carboxamide  (cytosol)
   Genes: k141_121_13 or k141_16_32

6. Phosphoribosylglycinamide formyltransferase, EC 2.1.2.2
   10-Formyltetrahydrofolate + N1-(5-Phospho-D-ribosyl)glycinamide ⇌ N2-Formyl-N1-(5-phospho-D-ribosyl)glycinamide + H+ + 5,6,7,8-Tetrahydrofolate  (cytosol)
   Genes: k141_136_104 or k141_173_58 or k141_43_4 or k141_68_130

7. Phosphoribosylformylglycinamidine synthase, EC 6.3.5.3
   ATP + N2-Formyl-N1-(5-phospho-D-ribosyl)glycinamide + L-Glutamine + H2O → ADP + 2-(Formamido)-N1-(5-phospho-D-ribosyl)acetamidine + L-Glutamate + 2 H+ + Phosphate  (cytosol)
   Genes: k141_163_13

8. Phosphoribosylaminoimidazole synthase, EC 6.3.3.1
   ATP + 2-(Formamido)-N1-(5-phospho-D-ribosyl)acetamidine → ADP + 5-amino-1-(5-phospho-D-ribosyl)imidazole + H+ + Phosphate  (cytosol)
   Genes: k141_43_4

9. Phosphoribosylaminoimidazole carboxylase, EC 6.3.4.18
   5-amino-1-(5-phospho-D-ribosyl)imidazole + ATP + Bicarbonate → 5-phosphoribosyl-5-carboxyaminoimidazole + ADP + H+ + Phosphate  (cytosol)
   Genes: k141_136_104 or k141_25_3

10. Phosphoribosylaminoimidazole carboxylase (mutase rxn), EC 5.4.99.18
   5-amino-1-(5-phospho-D-ribosyl)imidazole-4-carboxylate ⇌ 5-phosphoribosyl-5-carboxyaminoimidazole  (cytosol)
   Genes: k141_25_3

11. Fumarate dependent DHORD, EC 1.3.98.1
   (S)-Dihydroorotate + Fumarate → Orotate + Succinate  (cytosol)
   Genes: k141_74_124 or k141_74_28 or k141_88_26

12. Orotate phosphoribosyltransferase, EC 2.4.2.10
   Orotidine 5'-phosphate + Diphosphate ⇌ Orotate + 5-Phospho-alpha-D-ribose 1-diphosphate  (cytosol)
   Genes: k141_168_21

13. Glutamine phosphoribosyldiphosphate amidotransferase, EC 2.4.2.14
   L-Glutamine + H2O + 5-Phospho-alpha-D-ribose 1-diphosphate → L-Glutamate + Diphosphate + 5-Phospho-beta-D-ribosylamine  (cytosol)
   Genes: k141_178_4 or k141_99_20

14. Phosphoribosylglycinamide synthase, EC 6.3.4.13
   ATP + Glycine + 5-Phospho-beta-D-ribosylamine ⇌ ADP + N1-(5-Phospho-D-ribosyl)glycinamide + H+ + Phosphate  (cytosol)
   Genes: k141_43_4

15. GAR transformylase-T, EC 2.1.2.-
   ATP + Formate + N1-(5-Phospho-D-ribosyl)glycinamide → ADP + N2-Formyl-N1-(5-phospho-D-ribosyl)glycinamide + H+ + Phosphate  (cytosol)
   Genes: k141_136_104 or k141_173_58

16. Aspartate carbamoyltransferase, EC 2.1.3.2
   L-Aspartate + Carbamoyl phosphate → N-Carbamoyl-L-aspartate + H+ + Phosphate  (cytosol)
   Genes: k141_136_66 or k141_99_22

17. Dihydroorotase, EC 3.5.2.3
   (S)-Dihydroorotate + H2O ⇌ N-Carbamoyl-L-aspartate + H+  (cytosol)
   Genes: k141_120_27 or k141_136_133 or k141_99_22

18. CTP synthase (glutamine), EC 6.3.4.2
   ATP + L-Glutamine + H2O + UTP → ADP + CTP + L-Glutamate + 2 H+ + Phosphate  (cytosol)
   Genes: k141_99_66

19. Dihydoorotic acid dehydrogenase (quinone8)
   (S)-Dihydroorotate + Ubiquinone-8 → Orotate + Ubiquinol-8  (cytosol)
   Genes: k141_74_28 or (k141_74_124 and k141_74_125) or (k141_74_125 and k141_88_26)

20. Dihydroorotic acid (menaquinone-8)
   (S)-Dihydroorotate + Menaquinone 8 → Menaquinol 8 + Orotate  (cytosol)
   Genes: k141_74_28 or (k141_74_124 and k141_74_125)

21. Dihydoorotic acid dehydrogenase  irreversible, EC 1.3.99.11
   (S)-Dihydroorotate + O2 → Hydrogen peroxide + Orotate  (cytosol)
   Genes: k141_74_124 or k141_74_28 or k141_88_26 or (k141_74_124 and k141_74_125)

22. IMP dehydrogenase, EC 1.1.1.205
   H2O + IMP + NAD+ → H+ + NADH + Xanthosine 5'-phosphate  (cytosol)
   Genes: k141_81_107

23. GMP synthase, EC 6.3.5.2
   ATP + Ammonium + Xanthosine 5'-phosphate → AMP + GMP + 2 H+ + Diphosphate  (cytosol)
   Genes: k141_157_72 or k141_73_7

24. Guanylate kinase  GMPdATP, EC 2.7.4.8
   DATP + GMP ⇌ DADP + GDP  (cytosol)
   Genes: k141_176_126

25. GMP synthase, EC 6.3.5.2
   ATP + L-Glutamine + H2O + Xanthosine 5'-phosphate → AMP + L-Glutamate + GMP + 2 H+ + Diphosphate  (cytosol)
   Genes: k141_157_72 or k141_73_7

26. Orotidine-5'-phosphate decarboxylase, EC 4.1.1.23
   H+ + Orotidine 5'-phosphate → CO2 + UMP  (cytosol)

27. Phosphoribosylaminoimidazolesuccinocarboxamide synthase, EC 6.3.2.6
   5-amino-1-(5-phospho-D-ribosyl)imidazole-4-carboxylate + L-Aspartate + ATP → (S)-2-[5-Amino-1-(5-phospho-D-ribosyl)imidazole-4-carboxamido]succinate + ADP + H+ + Phosphate  (cytosol)
   Genes: k141_157_121

28. YUMP synthetase
   Alpha-D-Ribose 5-phosphate + Uracil ⇌ H2O + Pseudouridine 5 phosphate  (cytosol)
   Genes: k141_43_45 or (k141_168_40 and k141_81_82)

Genes: k141_81_83, k141_28_19, k141_121_13, k141_16_32, k141_136_104, k141_25_3, k141_136_66, k141_99_22, k141_99_66, k141_74_28, k141_74_124, k141_74_125, k141_88_26, k141_120_27, k141_136_133, k141_173_58, k141_43_4, k141_68_130, k141_176_126, k141_178_4, k141_99_20, k141_157_72, k141_73_7, k141_81_107, k141_168_21, k141_157_121, k141_163_13, k141_43_45, k141_168_40, k141_81_82